Published model iRC1080: Pentose phosphate pathway;Carbon fixation
Organism: an organism that the file does not name
4 reactions and 3 genes.
The model file names no subsystems; reactions are grouped by the subsystem or pathway that their identifiers have in BiGG, VMH, KEGG or MetaCyc, so a group may be only a fragment of its pathway.

reaction | equation | compartment | EC | gene rule | PMID
ribose-5-phosphate isomerase | alpha-D-Ribose 5-phosphate ⇌ D-Ribulose 5-phosphate | chloroplast | 5.3.1.6 | CRv4_Au5.s3.g10896.t1 [CRv4_Au5_DOT_s3_DOT_g10896_DOT_t1] | -
D-Ribulose-5-Phosphate 3-Epimerase | D-Ribulose 5-phosphate ⇌ D-Xylulose 5-phosphate | chloroplast | 5.1.3.1 | CRv4_Au5.s12.g3309.t1 [CRv4_Au5_DOT_s12_DOT_g3309_DOT_t1] | -
transketolase 1 | alpha-D-Ribose 5-phosphate + D-Xylulose 5-phosphate ⇌ D-glyceraldehyde 3-phosphate + Sedoheptulose 7-phosphate | chloroplast | 2.2.1.1 | CRv4_Au5.s2.g8409.t1 [CRv4_Au5_DOT_s2_DOT_g8409_DOT_t1] | -
transketolase 2 | D-Erythrose 4-phosphate + D-Xylulose 5-phosphate ⇌ beta-D-Fructose 6-phosphate + D-glyceraldehyde 3-phosphate | chloroplast | 2.2.1.1 | CRv4_Au5.s2.g8409.t1 [CRv4_Au5_DOT_s2_DOT_g8409_DOT_t1] | -